One subsystem of AGORA2 Escherichia coli H252, a genome-scale metabolic model of Escherichia coli H252, version 2.01: 16 reactions and 34 genes.

1. 2-Hydroxybutyrate:NAD+ Oxidoreductase, EC 1.1.1.27
   2-Hydroxybutyrate + NAD+ <-> 2-Oxobutanoate + H+ + NADH  (cytosol)
   Genes: ERKG_RS06360
   Rhea 36374; KEGG R01000; MetaNetX MNXR94796

2. 2-Oxobutanoate formate lyase, EC 2.3.1.54
   2-Oxobutanoate + CoA -> Formate + Propanoyl-CoA  (cytosol)
   Genes: (ERKG_RS23100 or ERKG_RS14650 or ERKG_RS08895 or ERKG_RS03745 or ERKG_RS22495) or ERKG_RS14650
   MetaNetX MNXR3938

3. 2-Methylcitrate Synthase, EC 2.3.3.5
   H2O + Oxaloacetate + Propanoyl-CoA -> 2-methylcitrate(3-) + CoA + H+  (cytosol)
   Genes: (ERKG_RS20440 or WP_001285893.1) or ERKG_RS08040
   Rhea 23783; KEGG R00931; MetaNetX MNXR101417

4. 2-methylcitrate dehydratase, EC 4.2.1.79
   2-methylcitrate(3-) -> (Z)-but-2-ene-1,2,3-tricarboxylate + H2O  (cytosol)
   Genes: WP_001275885.1 or ERKG_RS20445
   MetaNetX MNXR33677

5. 2-methylisocitrate dehydratase, EC 4.2.1.99
   (Z)-but-2-ene-1,2,3-tricarboxylate + H2O -> (2S,3R)-3-hydroxybutane-1,2,3-tricarboxylate  (cytosol)

6. methylisocitrate lyase, EC 4.1.3.30
   (2S,3R)-3-hydroxybutane-1,2,3-tricarboxylate <-> Pyruvate + Succinate  (cytosol)
   Genes: ERKG_RS20435 or WP_000052170.1
   MetaNetX MNXR3442

7. Malonyl CoA pyruvate carboxytransferase
   Malonyl-CoA + Pyruvate <-> Acetyl-CoA + Oxaloacetate  (cytosol)
   Genes: ERKG_RS09665
   MetaNetX MNXR14578

8. S 2 Methyl 3 oxopropanoyl CoA pyruvate carboxyltransferase
   (S)-methylmalonyl-CoA(5-) + Pyruvate <-> Oxaloacetate + Propanoyl-CoA  (cytosol)
   Genes: ERKG_RS09665
   MetaNetX MNXR84576

9. Propanoyl-CoA:acetyl-CoA C-acyltransferase
   choloyl-CoA(4-) + Propanoyl-CoA <-> 3alpha,7alpha,12alpha-trihydroxy-24-oxo-5beta-cholestan-26-oyl-CoA(4-) + CoA  (cytosol)
   Genes: ERKG_RS20465 or WP_001350624.1

10. Phosphate acetyltransferase, EC 2.3.1.8
   phosphate + Propanoyl-CoA -> CoA + Propanoyl phosphate  (cytosol)
   Genes: ERKG_RS15630 or WP_000584522.1 or WP_000086709.1
   MetaNetX MNXR4501

11. Propionate kinase, EC 2.7.2.1
   ADP + Propanoyl phosphate <-> ATP + Propionate  (cytosol)
   Genes: (WP_000095707.1 or ERKG_RS15635 or ERKG_RS08925 or ERKG_RS14655) or (ERKG_RS14655 or ERKG_RS08925 or WP_001298325.1) or (WP_001298325.1 or ERKG_RS08925 or ERKG_RS14655)
   MetaNetX MNXR4375

12. Acetate Coenzyme A Ligase (ADP-Forming), EC 6.2.1.13
   ATP + CoA + Propionate -> ADP + phosphate + Propanoyl-CoA  (cytosol)
   Genes: (ERKG_RS20450 or WP_000010273.1) and (ERKG_RS08415 or WP_000078225.1)
   MetaNetX MNXR95221

13. Acetyl Coenzyme A Synthase (Propionate), EC 6.2.1.17
   ATP + CoA + Propionate -> AMP + Propanoyl-CoA + Diphosphate  (cytosol)
   Genes: ERKG_RS20450 or WP_000010273.1
   MetaNetX MNXR95222

14. 3-Hydroxypropionate Dehydrogenase, EC 1.1.1.59
   3-hydroxypropionate + NAD+ <-> H+ + 3-oxopropanoate + NADH  (cytosol)
   Genes: ERKG_RS19370
   MetaNetX MNXR161

15. 3-Oxopropanoate:NADP+ oxidoreductase (decarboxylating, CoA-acetylating)
   CoA + 3-oxopropanoate + NADP+ <-> H+ + Malonyl-CoA + NADPH  (cytosol)
   Genes: WP_001289178.1 or WP_000799949.1 or ERKG_RS07240
   MetaNetX MNXR8994

16. Acetoacetyl Coenzyme A:Acetate Coa-Transferase, EC 6.2.1.16
   Acetoacetate + ATP + CoA -> Acetoacetyl-CoA + AMP + Diphosphate  (cytosol)
   Genes: (WP_001295492.1 or ERKG_RS18285) and unknown gene
   Rhea 16120; KEGG R01357; MetaNetX MNXR95136

Genes: ERKG_RS06360, ERKG_RS19370, WP_001295492.1, ERKG_RS18285, ERKG_RS20450, WP_000010273.1, ERKG_RS08415, WP_000078225.1, ERKG_RS09665, WP_001275885.1, ERKG_RS20445, ERKG_RS20435, WP_000052170.1, ERKG_RS20440, WP_001285893.1, ERKG_RS08040, WP_001289178.1, WP_000799949.1, ERKG_RS07240, ERKG_RS23100, ERKG_RS14650, ERKG_RS08895, ERKG_RS03745, ERKG_RS22495, WP_000095707.1, ERKG_RS15635, ERKG_RS08925, ERKG_RS14655, WP_001298325.1, ERKG_RS20465, WP_001350624.1, ERKG_RS15630, WP_000584522.1, WP_000086709.1

Subsystem: Propanoate metabolism